EMBL GEMs Aerococcus viridans CCUG4311: Pyruvate metabolism
Organism: Aerococcus viridans CCUG4311
9 reactions and 7 genes.
The model file names no subsystems; reactions are grouped by the subsystem or pathway that their identifiers have in BiGG, VMH, KEGG or MetaCyc, so a group may be only a fragment of its pathway.

reaction | equation | compartment | EC | gene rule | PMID
ACKr: Acetate kinase | Acetate + ATP <=> Acetyl phosphate + ADP | cytosol | 2.7.2.15 | AWM76_RS04185 | -
PTAr: Phosphotransacetylase | Acetyl-CoA + Phosphate <=> Acetyl phosphate + CoA | cytosol | 2.3.1.8 | pta | -
ALCD2x: Alcohol dehydrogenase (ethanol) | Ethanol + NAD+ <=> Acetaldehyde + H+ + NADH | cytosol | 1.1.1.71 | AWM76_RS09250 | -
ACALD: Acetaldehyde dehydrogenase (acetylating) | Acetaldehyde + CoA + NAD+ <=> Acetyl-CoA + H+ + NADH | cytosol | 1.2.1.10 | WP_039935559.1 | -
SUCOAACTr: Succinyl-CoA:acetate CoA transferase | Acetate + Succinyl-CoA <=> Acetyl-CoA + Succinate | cytosol | 2.8.3.18 | - | -
LALDO: D-Lactaldehyde NAD+ oxidoreductase (glutathione-formylating) | Reduced glutathione + D-Lactaldehyde + NAD+ <=> H+ + (R)-S-Lactoylglutathione + NADH | cytosol | - | AWM76_RS09250 | -
LDH_D: D-lactate dehydrogenase | D-Lactate + NAD+ <=> H+ + NADH + Pyruvate | cytosol | 1.1.1.28 | AWM76_RS06280 | -
PFL: Pyruvate formate lyase | CoA + Pyruvate => Acetyl-CoA + Formate | cytosol | 2.3.1.54 | pflB | -
POX2: Pyruvate Oxidase (2) | H+ + H2O + 1.5 O2 + Phosphate + Pyruvate => Acetyl phosphate + CO2 + 2 Hydrogen peroxide | cytosol | - | spxB | -

Genes: WP_039935559.1, AWM76_RS04185, AWM76_RS09250, AWM76_RS06280, pflB, spxB, pta